Glyoxylate Metabolism in Escherichia coli str. K-12 substr. MG1655
Subsystem of gly_ana (SBRG/MetPath), a genome-scale metabolic model of Escherichia coli str. K-12 substr. MG1655. It holds 4 reactions and 4 genes.

- 2 Glyoxylate + H+ -> 2-Hydroxy-3-oxopropanoate + CO2 in the cytosol. Glyoxalate carboligase (EC 4.1.1.47), encoded by gcl.
- ATP + (R)-Glycerate -> 3-Phospho-D-glycerate + ADP + H+ in the cytosol. Glycerate kinase (EC 2.7.1.31), encoded by glxK.
- Glyoxylate + H+ + NADH -> Glycolate + NAD+ in the cytosol. Glycolate dehydrogenase (NAD) (EC 1.1.1.26, 1.1.1.29, 1.1.1.79), encoded by ghrB or ghrA.
- Glyoxylate + H+ + NADPH -> Glycolate + NADP+ in the cytosol. Glycolate dehydrogenase (NADP) (EC 1.1.1.79), encoded by ghrA or ghrB.